# Cardiolipin Biosynthesis CL(20:4(5Z,8Z,11Z,14Z)/18:0/16:1(9Z)/22:6(4Z,7Z,10Z,13Z,16Z,19Z)) (SMP0318868)

Organism: Mus musculus
Category: Metabolite Pathway / Metabolic

## Summary
Cardiolipin (CL) is an important component of the inner mitochondrial membrane where it constitutes about 20% of the total lipid composition. It is essential for the optimal function of numerous enzymes that are involved in mitochondrial energy metabolism (Wikipedia). Cardiolipin biosynthesis occurs mainly in the mitochondria, but there also exists an alternative synthesis route for CDP-diacylglycerol that takes place in the endoplasmic reticulum. This second route may supplement this pathway. All membrane-localized enzymes are coloured dark green in the image. First, dihydroxyacetone phosphate (or glycerone phosphate) from glycolysis is used by the cytosolic enzyme glycerol-3-phosphate dehydrogenase [NAD(+)] to synthesize sn-glycerol 3-phosphate. Second, the mitochondrial outer membrane enzyme glycerol-3-phosphate acyltransferase esterifies an acyl-group to the sn-1 position of sn-glycerol 3-phosphate to form 1-acyl-sn-glycerol 3-phosphate (lysophosphatidic acid or LPA). Third, the enzyme 1-acyl-sn-glycerol-3-phosphate acyltransferase converts LPA into phosphatidic acid (PA or 1,2-diacyl-sn-glycerol 3-phosphate) by esterifying an acyl-group to the sn-2 position of the glycerol backbone. PA is then transferred to the inner mitochondrial membrane to continue cardiolipin synthesis. Fourth, magnesium-dependent phosphatidate cytidylyltransferase catalyzes the conversion of PA into CDP-diacylglycerol. Fifth, CDP-diacylglycerol--glycerol-3-phosphate 3-phosphatidyltransferase synthesizes phosphatidylglycerophosphate (PGP). Sixth, phosphatidylglycerophosphatase and protein-tyrosine phosphatase dephosphorylates PGP to form phosphatidylglycerol (PG). Last, cardiolipin synthase catalyzes the synthesis of cardiolipin by transferring a phosphatidyl group from a second CDP-diacylglycerol to PG. It requires a divalent metal cation cofactor.

## Reactions among these elements
1. Dihydroxyacetone phosphate + NADH => Glycerol 3-phosphate + NAD; catalyst: Glycerol-3-phosphate dehydrogenase [NAD(+)], cytoplasmic (Gpd1)
2. Arachidonyl-CoA + Glycerol 3-phosphate => Coenzyme A + LysoPA(20:4(5Z,8Z,11Z,14Z)/0:0); catalyst: Glycerol-3-phosphate acyltransferase (Gpam)
3. LysoPA(20:4(5Z,8Z,11Z,14Z)/0:0) + Stearoyl-CoA => PA(20:4(5Z,8Z,11Z,14Z)/18:0) + Coenzyme A; catalyst: 1-Acyl-sn-glycerol-3-phosphate acyltransferase epsilon (Agpat5)
4. Cytidine triphosphate + PA(20:4(5Z,8Z,11Z,14Z)/18:0) => Pyrophosphate + CDP-DG(20:4(5Z,8Z,11Z,14Z)/18:0); catalyst: Phosphatidate cytidylyltransferase 2 (Cds2)
5. CDP-DG(20:4(5Z,8Z,11Z,14Z)/18:0) + Glycerol 3-phosphate => PGP(20:4(5Z,8Z,11Z,14Z)/18:0) + Cytidine monophosphate; catalyst: CDP-diacylglycerol--glycerol-3-phosphate 3-phosphatidyltransferase, mitochondrial (Pgs1)

## Proteins
Glycerol-3-phosphate dehydrogenase [NAD(+)], cytoplasmic (Gpd1, P13707); Glycerol-3-phosphate dehydrogenase [NAD(+)], cytoplasmic (Gpd1, Q5DTS5); 1-Acyl-sn-glycerol-3-phosphate acyltransferase epsilon (Agpat5, Q9D1E8); 1-acyl-sn-glycerol-3-phosphate acyltransferase epsilon (Agpat5, Q8CGN6); Phosphatidate cytidylyltransferase 2 (Cds2, Q99L43); Phosphatidate cytidylyltransferase 2 (Cds2, Q6NSU1); CDP-diacylglycerol--glycerol-3-phosphate 3-phosphatidyltransferase, mitochondrial (Pgs1, Q8BHF7); CDP-diacylglycerol--glycerol-3-phosphate 3-phosphatidyltransferase, mitochondrial (Pgs1, Q8R4R7); Phosphatidylglycerophosphatase and protein-tyrosine phosphatase 1 (Ptpmt1, Q66GT5); Phosphatidylglycerophosphatase and protein-tyrosine phosphatase 1 (Ptpmt1, Q9D622); Glycerol-3-phosphate acyltransferase; Cardiolipin synthase

## Genes in the diagram
Gpam, Crls1

## Metabolites
Arachidonyl-CoA; CDP-DG(16:1(9Z)/22:6(4Z,7Z,10Z,13Z,16Z,19Z)); CDP-DG(20:4(5Z,8Z,11Z,14Z)/18:0); Coenzyme A; Cytidine monophosphate; Cytidine triphosphate; Dihydroxyacetone phosphate; Glycerol 3-phosphate; Hydrogen Ion; LysoPA(20:4(5Z,8Z,11Z,14Z)/0:0); NAD; NADH; PA(20:4(5Z,8Z,11Z,14Z)/18:0); PG(16:0/16:0); PGP(20:4(5Z,8Z,11Z,14Z)/18:0); Phosphate; Pyrophosphate; Stearoyl-CoA; Water

## References
PMID 3027100, PMID 3755721, PMID 3015943, PMID 1721057, PMID 16682971, PMID 16141072